One subsystem of AGORA2 Enterococcus faecalis Com7, a genome-scale metabolic model of Enterococcus faecalis Com7, version 2.01: 10 reactions and 14 genes.

1. N-Acetylglucosamine Kinase, EC 2.7.1.59
   N-acetyl-D-glucosamine + ATP => N-acetyl-D-glucosamine 6-phosphate(2-) + ADP + H+  (cytosol)

2. N-Acetylglucosamine-6-Phosphate Deacetylase, EC 3.5.1.25
   N-acetyl-D-glucosamine 6-phosphate(2-) + H2O => Acetate + D-Glucosamine 6-phosphate  (cytosol)
   Genes: WOI_RS16790 or WOI_RS09755

3. Glucosamine-6-Phosphate Deaminase, EC 3.5.99.6
   D-Glucosamine 6-phosphate + H2O => D-Fructose 6-phosphate + Ammonium  (cytosol)
   Genes: WOI_RS05405 or WOI_RS05480

4. Glutamine-Fructose-6-Phosphate Transaminase, EC 2.6.1.16
   D-Fructose 6-phosphate + L-glutamine => D-Glucosamine 6-phosphate + L-glutamate  (cytosol)
   Genes: 1169306.3.1939.peg

5. UDP-N-Acetylglucosamine Diphosphorylase, EC 2.7.7.23
   N-Acetyl-D-glucosamine 1-phosphate + H+ + UTP => Diphosphate + UDP-N-acetyl-alpha-D-glucosamine(2-)  (cytosol)
   Genes: 1169306.3.98_5_4.peg

6. UDP-N-acetylglucosamine 2-epimerase, EC 5.1.3.14
   UDP-N-acetyl-alpha-D-glucosamine(2-) <=> UDP-N-acetyl-D-mannosamine  (cytosol)
   Genes: WOI_RS16250

7. beta-1,4-N-acetylmannosaminyltransferase, EC 2.4.1.187
   UDP-N-acetyl-D-mannosamine + Undecaprenyl diphospho N-acetyl-glucosamine <=> N-Acetyl-beta-D-mannosaminyl-1,4-N-acetyl-D- glucosaminyldiphosphoundecaprenol + H+ + UDP  (cytosol)
   Genes: WOI_RS09055

8. UDP-N-acetyl-D-glucosamine 2-epimerase (Hydrolysis), EC 3.2.1.183, 5.1.3.14, 5.1.3.7
   H2O + UDP-N-acetyl-alpha-D-glucosamine(2-) <=> N-acetyl-D-mannosamine + H+ + UDP  (cytosol)
   Genes: WOI_RS16250

9. UDP-N-Acetylglucosamine 4-Epimerase, EC 5.1.3.7
   UDP-N-acetyl-alpha-D-glucosamine(2-) <=> UDP-N-acetyl-D-galactosamine(2-)  (cytosol)
   Genes: WOI_RS08560 or WOI_RS15505 or WOI_RS05940 or WOI_RS13360

10. UDP-N-acetylglucosamine 1-carboxyvinyltransferase (EC 2.5.1.7)
   Phosphoenolpyruvate + UDP-N-acetyl-alpha-D-glucosamine(2-) <=> phosphate + UDP-N-acetyl-3-O-(1-carboxyvinyl)-D-glucosamine  (cytosol)
   Genes: WOI_RS14640 or WOI_RS09035

Subsystem: Aminosugar metabolism